pyrimidine deoxyribonucleotides de novo biosynthesis II in an organism or community that the file does not name
Subsystem of output_orthofinder_from_HS (PaulineGHG/aucomana), a genome-scale metabolic model of an organism or community that the file does not name. It holds 7 reactions and 8 genes.

reaction | equation | compartment | EC | gene rule | PMID
RXN0-723: anaerobic ribonucleoside-triphosphate reductase | formate + CTP + H+ → dCTP + CO2 + H2O | cytosol | - | SF4252 | -
DCTP-DEAM-RXN: deoxycytidine triphosphate deaminase | H+ + dCTP + H2O → ammonium + dUTP | cytosol | - | SF2129 | -
DUTP-PYROP-RXN: dUTP diphosphatase | dUTP + H2O → H+ + dUMP + diphosphate | cytosol | - | SF3679 | -
THYMIDYLATESYN-RXN: thymidylate synthase | a 5,10-methylenetetrahydrofolate + dUMP → dTMP + a 7,8-dihydrofolate | cytosol | - | SF2837 | -
DTMPKI-RXN: appr-1-p processing enzyme domain protein | ATP + dTMP → ADP + dTDP | cytosol | - | (SF1102) or (SF1041) or (SF1083) | -
DTDPKIN-RXN: nucleoside diphosphate kinase | dTDP + ATP → dTTP + ADP | cytosol | - | SF2564 | -
RXN0-724: anaerobic ribonucleoside-triphosphate reductase | formate + UTP + H+ → dUTP + CO2 + H2O | cytosol | - | SF4252 | -